AGORA2 Staphylococcus aureus 930918 3: Purine catabolism
Organism: Staphylococcus aureus 930918 3
10 reactions and 10 genes.

- 5-amino-1-(5-phospho-D-ribosyl)imidazole-4-carboxylate + H+ → 5-amino-1-(5-phospho-D-ribosyl)imidazole + CO2 in the cytosol. 5aizc decarboxylase (EC 4.1.1.21), encoded by (SA930_RS11615 and SA930_RS11610) or SA930_RS11615 or SA930_RS11610. MetaNetX MNXR81638.
- Adenosine + H2O → Adenine + D-ribose in the cytosol. adenosine hydrolase (EC 3.2.2.8), encoded by SA930_RS00470. MetaNetX MNXR68287.
- 2-deoxyadenosine + phosphate ⇌ 2-Deoxy-D-ribose 1-phosphate + Adenine in the cytosol. Purine-Nucleoside Phosphorylase (Deoxyadenosine) (EC 2.4.2.1), encoded by SA930_RS06005 or SA930_RS09200. Rhea 27745; KEGG R02557; MetaNetX MNXR103344.
- Deoxyguanosine + phosphate ⇌ 2-Deoxy-D-ribose 1-phosphate + Guanine in the cytosol. Purine-Nucleoside Phosphorylase (Deoxyguanosine) (EC 2.4.2.1, 2.4.2.4), encoded by SA930_RS09200 or SA930_RS06005. Rhea 27741; KEGG R01969; MetaNetX MNXR103346.
- Deoxyinosine + phosphate ⇌ 2-Deoxy-D-ribose 1-phosphate + Hypoxanthine in the cytosol. Purine-Nucleoside Phosphorylase (Deoxyinosine) (EC 2.4.2.1, 2.4.2.4), encoded by SA930_RS06005 or SA930_RS09200. Rhea 27753; KEGG R02748; MetaNetX MNXR103348.
- Inosine + phosphate ⇌ Hypoxanthine + alpha-D-Ribose 1-phosphate in the cytosol. Purine-Nucleoside Phosphorylase (Inosine) (EC 2.4.2.1, 2.4.2.15), encoded by SA930_RS06005 or SA930_RS09200. Rhea 27649; KEGG R01863; MetaNetX MNXR103347.
- Guanosine + phosphate ⇌ Guanine + alpha-D-Ribose 1-phosphate in the cytosol. Purine-Nucleoside Phosphorylase (Guanosine) (EC 2.4.2.1, 2.4.2.15), encoded by SA930_RS09200 or SA930_RS06005. Rhea 13236; KEGG R02147; MetaNetX MNXR103345.
- H2O + IMP → Inosine + phosphate in the cytosol. 5-Nucleotidase (IMP) (EC 3.1.3.5, 3.1.3.99), encoded by SA930_RS04895 or SA930_RS15330. Rhea 27721; KEGG R01126; MetaNetX MNXR102030.
- 5-Phospho-alpha-D-ribose 1-diphosphate + Xanthine → Diphosphate + Xanthosine 5-phosphate in the cytosol. xanthine phosphoribosyltransferase (EC 2.4.2.22, 2.4.2.8), encoded by 452948.4.1751.peg. KEGG R02142; MetaNetX MNXR105243.
- Diphosphate + Xanthosine 5-phosphate ⇌ 5-Phospho-alpha-D-ribose 1-diphosphate + Xanthine in the cytosol. Xanthine phosphoribosyltransferase, reversible (EC 2.4.2.22, 2.4.2.8), encoded by SA930_RS08805 or SA930_RS09085. MetaNetX MNXR70076.